One subsystem of Lactobacillus plantarum strain Lp998 (Tjmoutinho/Lactobacillus), a genome-scale metabolic model of Lactiplantibacillus plantarum: 7 reactions and 8 genes.
The model file names no subsystems; reactions are grouped by the subsystem or pathway that their identifiers have in BiGG, VMH, KEGG or MetaCyc, so a group may be only a fragment of its pathway.

1. L-Tyrosine:2-oxoglutarate aminotransferase, EC 2.6.1.1, 2.6.1.5, 2.6.1.57
   2-Oxoglutarate + L-Tyrosine ⇌ L-Glutamate + p-hydroxyphenylpyruvate  (cytosol)
   Genes: (1590_._484_._peg_._1275 or 1590_._484_._peg_._1276 or 1590_._484_._peg_._1648 or 1590_._484_._peg_._1755 or 1590_._484_._peg_._2838 or 1590_._484_._peg_._605 or 1590_._484_._peg_._607) or 1590_._484_._peg_._1374

2. all-trans-octaprenyl-diphosphate:4-hydroxybenzoate 3-octaprenyltransferase, EC 2.5.1.-, 2.5.1.39
   4-Hydroxybenzoate + Farnesylfarnesylgeraniol → PPi + H+ + 3-Octaprenyl-4-hydroxybenzoate  (cytosol)

3. 3-octaprenyl-4-hydroxybenzoate carboxy-lyase, EC 4.1.1.-
   H+ + 3-Octaprenyl-4-hydroxybenzoate → CO2 + 2-Octaprenylphenol  (cytosol)

4. S-adenosyl-L-methionine:3-(all-trans-octaprenyl)benzene-1,2-diol 2-O-methyltransferase, EC 2.1.1.222
   S-Adenosyl-L-methionine + 2-Octaprenyl-6-hydroxyphenol → S-Adenosyl-homocysteine + H+ + 2-Octaprenyl-6-methoxyphenol  (cytosol)

5. rxn03397_c, EC 2.1.1.201
   S-Adenosyl-L-methionine + 2-Octaprenyl-6-methoxy-1,4-benzoquinone → S-Adenosyl-homocysteine + H+ + 2-Octaprenyl-3-methyl-6-methoxy-1,4-benzoquinone  (cytosol)

6. 2-Octaprenyl-3-methyl-6-methoxy-1,4-benzoquinone ,NADPH2:oxygen oxidoreductase, EC 1.14.13.-
   NADPH + O2 + H+ + 2-Octaprenyl-3-methyl-6-methoxy-1,4-benzoquinone → H2O + NADP + 2-Octaprenyl-3-methyl-5-hydroxy-6-methoxy-1,4-benzoquinone  (cytosol)

7. 3-demethylubiquinone-9 3-o-methyltransferase, EC 2.1.1.64
   S-Adenosyl-L-methionine + 2-Octaprenyl-3-methyl-5-hydroxy-6-methoxy-1,4-benzoquinone → S-Adenosyl-homocysteine + H+ + Ubiquinone-8  (cytosol)

Subsystem: Ubiquinone and other terpenoid-quinone biosynthesis